One subsystem of The Consensus Genome-Scale Metabolic Model of Yeast (hongzhonglu/digital_cell_course), a genome-scale metabolic model of Saccharomyces cerevisiae S288C: 30 reactions and 2 genes.

1. ADP/ATP transporter
   ADP [peroxisome] + ATP [cytoplasm] + H+ [peroxisome] -> ADP [cytoplasm] + ATP [peroxisome] + H+ [cytoplasm]
   Genes: ANT1

2. AMP/ATP transporter
   AMP [peroxisome] + ATP [cytoplasm] + H+ [peroxisome] -> AMP [cytoplasm] + ATP [peroxisome] + H+ [cytoplasm]
   Genes: ANT1

3. 4-hydroxy-2-oxoglutarate transport
   4-hydroxy-2-oxoglutarate [cytoplasm] <-> 4-hydroxy-2-oxoglutarate [peroxisome]

4. acetylcarnitine transport
   O-acetylcarnitine [peroxisome] -> O-acetylcarnitine [cytoplasm]

5. AKG transporter, peroxisome
   2-oxoglutarate [cytoplasm] <-> 2-oxoglutarate [peroxisome]

6. aspartate-glutamate transporter
   L-aspartate [cytoplasm] + L-glutamate [peroxisome] <-> L-aspartate [peroxisome] + L-glutamate [cytoplasm]

7. carnitine transport
   (R)-carnitine [cytoplasm] -> (R)-carnitine [peroxisome]

8. carnitine-acetylcarnitine carrier
   (R)-carnitine [cytoplasm] + O-acetylcarnitine [peroxisome] -> (R)-carnitine [peroxisome] + O-acetylcarnitine [cytoplasm]

9. CO2 transport
   CO2 [cytoplasm] <-> CO2 [peroxisome]

10. coenzyme A transport
   CoA [peroxisome] <-> CoA [cytoplasm]

11. diphosphate transport
   diphosphate [cytoplasm] <-> diphosphate [peroxisome]

12. fatty acid transport
   decanoate [cytoplasm] <-> decanoate [peroxisome]
   Genes: FAT1

13. fatty acid transport
   palmitoleate [cytoplasm] <-> palmitoleate [peroxisome]
   Genes: FAT1

14. fatty acid transport
   octanoate [cytoplasm] <-> octanoate [peroxisome]

15. glyoxylate transport
   glyoxylate [cytoplasm] <-> glyoxylate [peroxisome]

16. H+ diffusion
   H+ [cytoplasm] <-> H+ [peroxisome]

17. L-erythro-4-hydroxyglutamate transport
   erythro-4-hydroxy-L-glutamic acid [cytoplasm] <-> erythro-4-hydroxy-L-glutamic acid [peroxisome]

18. NMN transport
   NMN [cytoplasm] <-> NMN [peroxisome]

19. O2 transport
   oxygen [cytoplasm] <-> oxygen [peroxisome]

20. oxidized thioredoxin transport
   TRX1 disulphide [cytoplasm] <-> TRX1 disulphide [peroxisome]

21. reduced thioredoxin transport
   TRX1 [cytoplasm] <-> TRX1 [peroxisome]

22. tyrosine transport
   L-tyrosine [cytoplasm] <-> L-tyrosine [peroxisome]

23. water diffusion
   H2O [cytoplasm] <-> H2O [peroxisome]

24. butyrate (n-C4:0) transport, cytoplasm-peroxisome
   butyrate [cytoplasm] <-> butyrate [peroxisome]

25. hexanoate (n-C6:0) transport, cytoplasm-peroxisome
   hexanoate [cytoplasm] <-> hexanoate [peroxisome]

26. 3-(4-hydroxyphenyl)pyruvate transport
   3-(4-hydroxyphenyl)pyruvate [cytoplasm] + H+ [cytoplasm] <-> 3-(4-hydroxyphenyl)pyruvate [peroxisome] + H+ [peroxisome]
   Note: added after Gapfilling (PR #185); seed:rxn09802; unknown transporter

27. propionate transport, cytosol
   propionate [peroxisome] <-> propionate [cytoplasm]
   Note: added for FA ester pathways (PR #190)

28. citrate/isocitrate antiport
   citrate [cytoplasm] + isocitrate [peroxisome] <-> citrate [peroxisome] + isocitrate [cytoplasm]

29. citrate/malate antiport
   (S)-malate [cytoplasm] + citrate [peroxisome] <-> (S)-malate [peroxisome] + citrate [cytoplasm]

30. malate/oxaloacetate shuttle
   (S)-malate [peroxisome] + oxaloacetate [cytoplasm] <-> (S)-malate [cytoplasm] + oxaloacetate [peroxisome]

Subsystem: Transport [c, p]